AGORA2 Enterobacter asburiae L1: Tetrahydrobiopterin metabolism
Organism: Enterobacter asburiae L1
3 reactions and 2 genes.

- 6,7-dihydrobiopterin + proton + Nicotinamide adenine dinucleotide - reduced → Nicotinamide adenine dinucleotide + 5,6,7,8-tetrahydrobiopterin in the cytosol. 6, 7-Dihydropteridine Reductase (EC 1.5.1.34), encoded by DI57_RS13030.
- GTP + Water → 7,8-dihydroneopterin 3-triphosphate(4-) + Formate + proton in the cytosol. GTP Cyclohydrolase I (EC 3.5.4.16), encoded by DI57_RS04135.
- 6,7-dihydrobiopterin + proton + Nicotinamide adenine dinucleotide phosphate - reduced → Nicotinamide adenine dinucleotide phosphate + 5,6,7,8-tetrahydrobiopterin in the cytosol. NADPH:6, 7-Dihydropteridine Oxidoreductase Ec:1.5.1.34, encoded by DI57_RS13030.